One subsystem of AGORA2 Staphylococcus epidermidis NIHLM037, a genome-scale metabolic model of Staphylococcus epidermidis NIHLM037, version 2.01: 13 reactions and 7 genes.

- Dextrin + 5 H2O => 6 D-glucose in the cytosol. Maltodextrin glucosidase (dextrin) (EC 3.2.1.20), encoded by WP_002475210.1. MetaNetX MNXR94314.
- 2 Sucrose <=> 1F-beta-D-Fructosylsucrose + D-glucose in the cytosol. Sucrose:sucrose 1F-beta-D-fructosyltransferase, encoded by WP_002487360.1 or HMPREF9984_RS03475.
- H2O + Sucrose 6-phosphate => D-Fructose + D-Glucose 6-phosphate in the cytosol. beta-fructofuranosidase (EC 3.2.1.26), no gene assigned. MetaNetX MNXR82862.
- 3-Phospho-D-glyceroyl phosphate + D-Glucose 1-phosphate <=> 3-Phospho-D-glycerate + Alpha-D-Glucose 1,6-bisphosphate in the cytosol. 3 phospho D glyceroyl phosphate alpha D glucose 1 phosphate 6 phosphotransferase, encoded by WP_002446661.1 or HMPREF9984_RS05640. MetaNetX MNXR33785.
- H2O + Isomaltose, Brachiose => 2 D-glucose in the cytosol. Isomaltose 6-alpha-D-glucanohydrolase (EC 3.2.1.10), encoded by WP_002475210.1. MetaNetX MNXR93734.
- H2O + Maltose 6-phosphate => D-Glucose 6-phosphate + D-glucose in the cytosol. maltose-6-phosphate hydrolase (EC 3.2.1.122), no gene assigned. MetaNetX MNXR93691.
- H2O + maltoheptaose => D-glucose + Maltohexaose in the cytosol. Maltodextrin glucosidase (maltoheptaose) (EC 3.2.1.1), encoded by WP_002475210.1. MetaNetX MNXR94230.
- H2O + Maltohexaose => D-glucose + maltopentaose in the cytosol. Maltodextrin glucosidase (maltohexaose) (EC 3.2.1.1), encoded by WP_002475210.1. MetaNetX MNXR94229.
- H2O + maltopentaose => D-glucose + Maltotetraose in the cytosol. Maltodextrin glucosidase (maltopentaose) (EC 3.2.1.1), encoded by WP_002475210.1. MetaNetX MNXR93798.
- H2O + Maltotetraose => D-glucose + maltotriose in the cytosol. Maltodextrin glucosidase (maltotetraose) (EC 3.2.1.1), encoded by WP_002475210.1. MetaNetX MNXR94228.
- H2O + maltotriose => D-glucose + Maltose in the cytosol. Maltodextrin Glucosidase (Maltotriose) (EC 3.2.1.20), encoded by WP_002475210.1. MetaNetX MNXR101619.
- H2O + Maltose => 2 D-glucose in the cytosol. Alpha-Glucosidase (EC 3.2.1.20), encoded by WP_002475210.1 or HMPREF9984_RS06515. KEGG R00028; MetaNetX MNXR101350.
- H2O + alpha,alpha-Trehalose 6-phosphate => D-Glucose 6-phosphate + D-glucose in the cytosol. trehalose-6-phosphate hydrolase (EC 3.2.1.93), encoded by HMPREF9984_RS00250. MetaNetX MNXR93690.

Genes: WP_002475210.1, WP_002446661.1, HMPREF9984_RS05640, HMPREF9984_RS06515, WP_002487360.1, HMPREF9984_RS03475, HMPREF9984_RS00250

Subsystem: Starch and sucrose metabolism